Lactobacillus salivarius strain DSM 20492 (Tjmoutinho/Lactobacillus): Reactions with no subsystem (part 2 of 2)
Organism: Ligilactobacillus salivarius
279 reactions and 204 genes.

reaction | equation | compartment | EC | gene rule | PMID
CTP:D-fructose-6-phosphate 1-phosphotransferase | CTP + D-fructose-6-phosphate ⇌ H+ + CDP + D-fructose-1,6-bisphosphate | cytosol | 2.7.1.11 | 1624__SBML_DOT;SBML_DOT__peg_._1100 or 1624__SBML_DOT;SBML_DOT__peg_._352 | -
D-Mannitol-1-phosphate:NAD+ 5-oxidoreductase | NAD + D-mannitol-1-phosphate ⇌ NADH + H+ + D-fructose-6-phosphate | cytosol | 1.1.1.17 | 1624__SBML_DOT;SBML_DOT__peg_._325 or 1624__SBML_DOT;SBML_DOT__peg_._325 | -
D-mannose-6-phosphate aldose-ketose-isomerase | D-mannose-6-phosphate ⇌ D-fructose-6-phosphate | cytosol | 5.3.1.8 | 1624__SBML_DOT;SBML_DOT__peg_._320 | -
D-glucose-6-phosphate aldose-ketose-isomerase | D-glucose-6-phosphate ⇌ D-fructose-6-phosphate | cytosol | 5.3.1.9 | 1624__SBML_DOT;SBML_DOT__peg_._1032 | -
beta-glucosidase (methyl-alpha-D-glucoside) | H2O + alpha-Methyl-D-glucoside ⇌ D-Glucose + Methanol | cytosol | 3.2.1.21 | 1624__SBML_DOT;SBML_DOT__peg_._438 | -
beta-glucosidase | H2O + beta-Methylglucoside ⇌ D-Glucose + Methanol | cytosol | 3.2.1.21 | 1624__SBML_DOT;SBML_DOT__peg_._438 | -
Gal-beta1->3GalNAc-beta1->4Gal-beta1->4Glc-beta1->1'Cer galactohydrolase | H2O + GA1 ⇌ Galactose + GA2 | cytosol | 3.2.1.23 | 1624__SBML_DOT;SBML_DOT__peg_._949 | -
rxn06752 | H2O + GM2 ⇌ Neu5Ac + GA2 | cytosol | 3.2.1.18 | 1624__SBML_DOT;SBML_DOT__peg_._438 | -
rxn06394 | Neu5Ac + LacCer ⇌ H2O + GM3 | cytosol | 3.2.1.18 | 1624__SBML_DOT;SBML_DOT__peg_._438 | -
rxn03467 | H2O + GT1b ⇌ Neu5Ac + GD1b | cytosol | 3.2.1.18 | 1624__SBML_DOT;SBML_DOT__peg_._438 | -
rxn06760 | Neu5Ac + GM1 ⇌ H2O + GD1a | cytosol | 3.2.1.18 | 1624__SBML_DOT;SBML_DOT__peg_._438 | -
rxn03185 | CMP-N-acetylneuraminate + GD1a ⇌ CMP + H+ + GT1b | cytosol | 2.4.99.8 | 1624__SBML_DOT;SBML_DOT__peg_._1122 | -
rxn06759 | CMP-N-acetylneuraminate + GM1 ⇌ CMP + H+ + GD1b | cytosol | 2.4.99.8 | 1624__SBML_DOT;SBML_DOT__peg_._1122 | -
ATP:nucleoside-phosphate phosphotransferase | ATP + Nucleoside phosphate ⇌ ADP + NDP | cytosol | 2.7.4.4 | 1624__SBML_DOT;SBML_DOT__peg_._1194 | -
myristoyl-lipoteichoic acid synthesis (n=24), unlinked, D-alanine substituted | 24 ATP + 24 D-Alanine + Myristoyllipoteichoic acid (n=24), linked, unsubstituted → 24 PPi + 24 AMP + 50 H+ + Myristoyllipoteichoic acid (n=24), linked, D-alanine substituted | cytosol | - | 1624__SBML_DOT;SBML_DOT__peg_._1427 | -
L-Serine hydro-lyase (adding homocysteine) | L-Serine + Homocysteine ⇌ H2O + Cystathionine | cytosol | 4.2.1.22 | 1624__SBML_DOT;SBML_DOT__peg_._37 or 1624__SBML_DOT;SBML_DOT__peg_._37 | -
diacylglycerol kinase (n-C14:1) | ATP + 1,2-Diacyl-sn-glycerol ditetradec-7-enoyl ⇌ ADP + 1,2-ditetradec-7-enoyl-sn-glycerol 3-phosphate | cytosol | 2.7.1.107 | 1624__SBML_DOT;SBML_DOT__peg_._1434 | -
CDP-diacylglycerol synthetase (n-C14:1) | CTP + 1,2-ditetradec-7-enoyl-sn-glycerol 3-phosphate ⇌ PPi + H+ + CDP-1,2-ditetradec-7-enoylglycerol | cytosol | 2.7.7.41 | 1624__SBML_DOT;SBML_DOT__peg_._1150 | -
O3-acetyl-L-serine:thiosulfate 2-amino-2-carboxyethyltransferase (reducing, L-cysteine-forming) | H2S2O3 + O-Acetyl-L-serine + trdrd → Acetate + H+ + Sulfite + L-Cysteine + trdox | cytosol | 2.5.1.47, 2.5.1.49 | 1624__SBML_DOT;SBML_DOT__peg_._403 | -
thiomorpholine-3-carboxylate:NADP+ 5,6-oxidoreductase | NADP + Thiomorpholine 3-carboxylate ⇌ NADPH + H+ + 3,4-Dehydrothiomorpholine-3-carboxylate | cytosol | 1.5.1.25 | 1624__SBML_DOT;SBML_DOT__peg_._207 | -
thiomorpholine-3-carboxylate:NAD+ 5,6-oxidoreductase | NAD + Thiomorpholine 3-carboxylate ⇌ NADH + H+ + 3,4-Dehydrothiomorpholine-3-carboxylate | cytosol | 1.5.1.25 | 1624__SBML_DOT;SBML_DOT__peg_._207 | -
quinone reductase | NADH + H+ + 2-Demethylmenaquinone 8 → NAD + 2-Demethylmenaquinol 8 | cytosol | 1.6.5.2, 1.6.5.3 | 1624__SBML_DOT;SBML_DOT__peg_._1540 or 1624__SBML_DOT;SBML_DOT__peg_._683 or 1624__SBML_DOT;SBML_DOT__peg_._764 | -
rxn02687 | NAD + (R)-Mandelate ⇌ NADH + H+ + Benzoylformate | cytosol | 1.1.1.379, 1.2.1.- | 1624__SBML_DOT;SBML_DOT__peg_._874 | -
ATP:sedoheptulose 1-phosphotransferase | ATP + Volemulose ⇌ ADP + Sedoheptulose 1-phosphate | cytosol | 2.7.1.3 | 1624__SBML_DOT;SBML_DOT__peg_._274 | -
reduced-riboflavin:NAD+ oxidoreductase | NADH + 2 H+ + Riboflavin ⇌ NAD + Reduced riboflavin | cytosol | 1.5.1.30, 1.5.1.41 | 1624__SBML_DOT;SBML_DOT__peg_._1119 | -
2-Acetolactate carboxy-lyase | H+ + ALCTT → CO2 + ACTN | cytosol | 4.1.1.5 | 1624__SBML_DOT;SBML_DOT__peg_._816 | -
NAD kinase (dTTP) | NAD + TTP ⇌ NADP + H+ + dTDP | cytosol | 2.7.1.23 | 1624__SBML_DOT;SBML_DOT__peg_._1803 | -
methionyl aminopeptidase | H2O + gly-pro-L → Glycine + L-Proline | cytosol | - | 1624__SBML_DOT;SBML_DOT__peg_._1768 or 1624__SBML_DOT;SBML_DOT__peg_._1598 | -
lactate oxidation | L-Lactate + Ubiquinone-8 → Pyruvate + Ubiquinol-8 | cytosol | 1.1.2.3 | 1624__SBML_DOT;SBML_DOT__peg_._1235 or 1624__SBML_DOT;SBML_DOT__peg_._304 or 1624__SBML_DOT;SBML_DOT__peg_._90 | -
2-Acetolactate pyruvate-lyase (carboxylating) | TPP + ALCTT ⇌ Pyruvate + 2-Hydroxyethyl-ThPP | cytosol | 2.2.1.6 | 1624__SBML_DOT;SBML_DOT__peg_._815 | -
menaquinone biosynthesis protein-related | CO2 + Pyruvate + SHCHC → 2-Oxoglutarate + H+ + Isochorismate | cytosol | 2.5.1.64, 4.1.1.71, 4.1.3.- | - | -
isopentadecanoyl-Diacylglycerol kinase | ATP + 1,2-Diisopentadecanoyl-sn-glycerol ⇌ ADP + 1,2-diisopentadecanoyl-sn-glycerol 3-phosphate | cytosol | 2.7.1.107 | 1624__SBML_DOT;SBML_DOT__peg_._1434 | -
isopentadecanoyl-phosphatidate cytidylyltransferase | CTP + 1,2-diisopentadecanoyl-sn-glycerol 3-phosphate ⇌ PPi + H+ + CDP-1,2-diisopentadecanoylglycerol | cytosol | 2.7.7.41 | 1624__SBML_DOT;SBML_DOT__peg_._1150 | -
Biuret amidohydrolase | H2O + H+ + Biuret ⇌ CO2 + NH3 + Urea | cytosol | 3.5.1.84 | 1624__SBML_DOT;SBML_DOT__peg_._1234 or 1624__SBML_DOT;SBML_DOT__peg_._924 | -
diacylglycerol kinase (n-C18:1) | ATP + 1,2-Diacyl-sn-glycerol dioctadec-11-enoyl ⇌ ADP + 1,2-dioctadec-11-enoyl-sn-glycerol 3-phosphate | cytosol | 2.7.1.107 | 1624__SBML_DOT;SBML_DOT__peg_._1434 | -
CDP-diacylglycerol synthetase (n-C18:1) | CTP + 1,2-dioctadec-11-enoyl-sn-glycerol 3-phosphate ⇌ PPi + H+ + CDP-1,2-dioctadec-11-enoylglycerol | cytosol | 2.7.7.41 | 1624__SBML_DOT;SBML_DOT__peg_._1150 | -
diacylglycerol kinase (n-C16:0) | ATP + 1,2-Diacyl-sn-glycerol dihexadecanoyl ⇌ ADP + 1,2-dihexadecanoyl-sn-glycerol 3-phosphate | cytosol | 2.7.1.107 | 1624__SBML_DOT;SBML_DOT__peg_._1434 | -
CDP-diacylglycerol synthetase (n-C16:0) | CTP + 1,2-dihexadecanoyl-sn-glycerol 3-phosphate ⇌ PPi + H+ + CDP-1,2-dihexadecanoylglycerol | cytosol | 2.7.7.41 | 1624__SBML_DOT;SBML_DOT__peg_._1150 | -
isopentadecanoyl-lipoteichoic acid synthesis (n=24), unlinked, D-alanine substituted | 24 ATP + 24 D-Alanine + Isopentadecanoyllipoteichoic acid (n=24), linked, unsubstituted → 24 PPi + 24 AMP + 48 H+ + Isopentadecanoyllipoteichoic acid (n=24), linked, D-alanine substituted | cytosol | - | 1624__SBML_DOT;SBML_DOT__peg_._1427 | -
14-methyl-trans-pentadec-2-enoyl-ACP:NAD+ oxidoreductase (A-specific) | NADH + H+ + 14-methyl-trans-pentadec-2-enoyl-ACP → NAD + 14-methyl-pentadecanoyl-ACP | cytosol | 1.3.1.0 | 1624__SBML_DOT;SBML_DOT__peg_._1030 | -
Undecaprenyl-diphospho-N-acetylmuramoyl-(N-acetylglucosamine)- | ATP + NH3 + Undecaprenyl-diphospho-N-acetylmuramoyl-(N-acetylglucosamine)-L-alanyl-D-glutamyl-L-lysyl-D-alanyl-D-alanine → ADP + Phosphate + H+ + Undecaprenyl-diphospho-N-acetylmuramoyl-(N-acetylglucosamine)-L-alanyl-D-glutaminyl-L-lysyl-D-alanyl-D-alanine | cytosol | 6.3.1.2 | 1624__SBML_DOT;SBML_DOT__peg_._1143 | -
10-methyl-trans-undec-2-enoyl-ACP:NAD+ oxidoreductase (A-specific) | NADH + H+ + 10-methyl-trans-undec-2-enoyl-ACP → NAD + 10-methyl-undecanoyl-ACP | cytosol | 1.3.1.0 | 1624__SBML_DOT;SBML_DOT__peg_._1030 | -
10-methyl-undecanoyl-ACP:malonyl-[acyl-carrier-protein] C-acyltransferase (decarboxylating) | Malonyl-acyl-carrierprotein- + 10-methyl-undecanoyl-ACP → CO2 + ACP + 12-methyl-3-oxo-tridecanoyl-ACP | cytosol | 2.3.1.0 | (1624__SBML_DOT;SBML_DOT__peg_._1020 or 1624__SBML_DOT;SBML_DOT__peg_._1756) and 1624__SBML_DOT;SBML_DOT__peg_._1024 | -
6-methyl-trans-hept-2-enoyl-ACP:NAD+ oxidoreductase (A-specific) | NADH + H+ + 6-methyl-trans-hept-2-enoyl-ACP → NAD + 6-methyl-heptanoyl-ACP | cytosol | 1.3.1.0 | 1624__SBML_DOT;SBML_DOT__peg_._1030 | -
6-methyl-heptanoyl-ACP:malonyl-[acyl-carrier-protein] C-acyltransferase (decarboxylating) | Malonyl-acyl-carrierprotein- + 6-methyl-heptanoyl-ACP → CO2 + ACP + 8-methyl-3-oxo-nonanoyl-ACP | cytosol | 2.3.1.0 | (1624__SBML_DOT;SBML_DOT__peg_._1020 or 1624__SBML_DOT;SBML_DOT__peg_._1756) and 1624__SBML_DOT;SBML_DOT__peg_._1024 | -
guanylate kinase (GMP:dATP) | H+ + dATP + GMP ⇌ GDP + dADP | cytosol | - | 1624__SBML_DOT;SBML_DOT__peg_._1194 | -
rxn03282 | NAD + 5beta-Cholestane-3alpha,7alpha,26-triol ⇌ NADH + H+ + 3alpha,7alpha-Dihydroxy-5beta-cholestan-26-al | cytosol | 1.1.1.1 | 1624__SBML_DOT;SBML_DOT__peg_._408 or 1624__SBML_DOT;SBML_DOT__peg_._474 or 1624__SBML_DOT;SBML_DOT__peg_._654 or 1624__SBML_DOT;SBML_DOT__peg_._687 | -
RNA transcription | → RNA transcription | cytosol | - | 1624__SBML_DOT;SBML_DOT__peg_._1155 and 1624__SBML_DOT;SBML_DOT__peg_._116 and 1624__SBML_DOT;SBML_DOT__peg_._1210 and 1624__SBML_DOT;SBML_DOT__peg_._1448 and 1624__SBML_DOT;SBML_DOT__peg_._46 and 1624__SBML_DOT;SBML_DOT__peg_._47 and 1624__SBML_DOT;SBML_DOT__peg_._8 and 1624__SBML_DOT;SBML_DOT__peg_._827 and 1624__SBML_DOT;SBML_DOT__peg_._828 | -
alpha-D-Hexose 1-phosphate 1,6-phosphomutase | alpha-D-Hexose 1-phosphate ⇌ alpha-D-Hexose 6-phosphate | cytosol | 5.4.2.2 | 1624__SBML_DOT;SBML_DOT__peg_._1778 | -
Acetyl-CoA:maltose O-acetyltransferase | Acetyl-CoA + Maltose → CoA + Acetyl-maltose | cytosol | 2.3.1.79 | 1624__SBML_DOT;SBML_DOT__peg_._1463 | -
isotetradecanoyl-lipoteichoic acid synthesis (n=24), unlinked, D-alanine substituted | 24 ATP + 24 D-Alanine + Isotetradecanoyllipoteichoic acid (n=24), linked, unsubstituted → 24 PPi + 24 AMP + 48 H+ + Isotetradecanoyllipoteichoic acid (n=24), linked, D-alanine substituted | cytosol | - | 1624__SBML_DOT;SBML_DOT__peg_._1427 | -
aminopeptidase | H2O + Ala-Leu → L-Alanine + L-Leucine | cytosol | 3.4.13.18 | 1624__SBML_DOT;SBML_DOT__peg_._1768 or 1624__SBML_DOT;SBML_DOT__peg_._1598 | -
Secondary_alcohol:NAD+ oxidoreductase | NAD + Secondary alcohol ⇌ NADH + H+ + Ketone | cytosol | 1.1.1.1 | 1624__SBML_DOT;SBML_DOT__peg_._408 or 1624__SBML_DOT;SBML_DOT__peg_._474 or 1624__SBML_DOT;SBML_DOT__peg_._654 or 1624__SBML_DOT;SBML_DOT__peg_._687 | -
Protein biosynthesis | → Protein biosynthesis | cytosol | - | (1624__SBML_DOT;SBML_DOT__peg_._1133 or 1624__SBML_DOT;SBML_DOT__peg_._1741) and (1624__SBML_DOT;SBML_DOT__peg_._129 or 1624__SBML_DOT;SBML_DOT__peg_._686) and 1624__SBML_DOT;SBML_DOT__peg_._1008 and 1624__SBML_DOT;SBML_DOT__peg_._1080 and 1624__SBML_DOT;SBML_DOT__peg_._1082 and 1624__SBML_DOT;SBML_DOT__peg_._1083 and 1624__SBML_DOT;SBML_DOT__peg_._109 and 1624__SBML_DOT;SBML_DOT__peg_._1093 and 1624__SBML_DOT;SBML_DOT__peg_._1097 and 1624__SBML_DOT;SBML_DOT__peg_._110 and 1624__SBML_DOT;SBML_DOT__peg_._115 and 1624__SBML_DOT;SBML_DOT__peg_._117 and 1624__SBML_DOT;SBML_DOT__peg_._118 and 1624__SBML_DOT;SBML_DOT__peg_._119 and 1624__SBML_DOT;SBML_DOT__peg_._1198 and 1624__SBML_DOT;SBML_DOT__peg_._1204 and 1624__SBML_DOT;SBML_DOT__peg_._1215 and 1624__SBML_DOT;SBML_DOT__peg_._1221 and 1624__SBML_DOT;SBML_DOT__peg_._1222 and 1624__SBML_DOT;SBML_DOT__peg_._1223 and 1624__SBML_DOT;SBML_DOT__peg_._123 and 1624__SBML_DOT;SBML_DOT__peg_._124 and 1624__SBML_DOT;SBML_DOT__peg_._125 and 1624__SBML_DOT;SBML_DOT__peg_._126 and 1624__SBML_DOT;SBML_DOT__peg_._1263 and 1624__SBML_DOT;SBML_DOT__peg_._127 and 1624__SBML_DOT;SBML_DOT__peg_._1275 and 1624__SBML_DOT;SBML_DOT__peg_._128 and 1624__SBML_DOT;SBML_DOT__peg_._1286 and 1624__SBML_DOT;SBML_DOT__peg_._130 and 1624__SBML_DOT;SBML_DOT__peg_._131 and 1624__SBML_DOT;SBML_DOT__peg_._132 and 1624__SBML_DOT;SBML_DOT__peg_._133 and 1624__SBML_DOT;SBML_DOT__peg_._134 and 1624__SBML_DOT;SBML_DOT__peg_._1348 and 1624__SBML_DOT;SBML_DOT__peg_._1349 and 1624__SBML_DOT;SBML_DOT__peg_._135 and 1624__SBML_DOT;SBML_DOT__peg_._136 and 1624__SBML_DOT;SBML_DOT__peg_._137 and 1624__SBML_DOT;SBML_DOT__peg_._138 and 1624__SBML_DOT;SBML_DOT__peg_._139 and 1624__SBML_DOT;SBML_DOT__peg_._1390 and 1624__SBML_DOT;SBML_DOT__peg_._1391 and 1624__SBML_DOT;SBML_DOT__peg_._140 and 1624__SBML_DOT;SBML_DOT__peg_._141 and 1624__SBML_DOT;SBML_DOT__peg_._142 and 1624__SBML_DOT;SBML_DOT__peg_._143 and 1624__SBML_DOT;SBML_DOT__peg_._1450 and 1624__SBML_DOT;SBML_DOT__peg_._1451 and 1624__SBML_DOT;SBML_DOT__peg_._1491 and 1624__SBML_DOT;SBML_DOT__peg_._1493 and 1624__SBML_DOT;SBML_DOT__peg_._1556 and 1624__SBML_DOT;SBML_DOT__peg_._1586 and 1624__SBML_DOT;SBML_DOT__peg_._1591 and 1624__SBML_DOT;SBML_DOT__peg_._16 and 1624__SBML_DOT;SBML_DOT__peg_._1625 and 1624__SBML_DOT;SBML_DOT__peg_._1736 and 1624__SBML_DOT;SBML_DOT__peg_._1737 and 1624__SBML_DOT;SBML_DOT__peg_._1745 and 1624__SBML_DOT;SBML_DOT__peg_._1746 and 1624__SBML_DOT;SBML_DOT__peg_._18 and 1624__SBML_DOT;SBML_DOT__peg_._1852 and 1624__SBML_DOT;SBML_DOT__peg_._1853 and 1624__SBML_DOT;SBML_DOT__peg_._1854 and 1624__SBML_DOT;SBML_DOT__peg_._423 and 1624__SBML_DOT;SBML_DOT__peg_._78 and 1624__SBML_DOT;SBML_DOT__peg_._818 and 1624__SBML_DOT;SBML_DOT__peg_._83 and 1624__SBML_DOT;SBML_DOT__peg_._830 and 1624__SBML_DOT;SBML_DOT__peg_._831 and 1624__SBML_DOT;SBML_DOT__peg_._851 and 1624__SBML_DOT;SBML_DOT__peg_._859 and 1624__SBML_DOT;SBML_DOT__peg_._9 and 1624__SBML_DOT;SBML_DOT__peg_._908 and 1624__SBML_DOT;SBML_DOT__peg_._93 | -
isohexadecanoyl-Diacylglycerol kinase | ATP + 1,2-Diisohexadecanoyl-sn-glycerol ⇌ ADP + 1,2-diisohexadecanoyl-sn-glycerol 3-phosphate | cytosol | 2.7.1.107 | 1624__SBML_DOT;SBML_DOT__peg_._1434 | -
isohexadecanoyl-phosphatidate cytidylyltransferase | CTP + 1,2-diisohexadecanoyl-sn-glycerol 3-phosphate ⇌ PPi + H+ + CDP-1,2-diisohexadecanoylglycerol | cytosol | 2.7.7.41 | 1624__SBML_DOT;SBML_DOT__peg_._1150 | -
palmitoyl-lipoteichoic acid synthesis (n=24), unlinked, D-alanine substituted | 24 ATP + 24 D-Alanine + Palmitoyllipoteichoic acid (n=24), linked, unsubstituted → 24 PPi + 24 AMP + 48 H+ + Palmitoyllipoteichoic acid (n=24), linked, D-alanine substituted | cytosol | - | 1624__SBML_DOT;SBML_DOT__peg_._1427 | -
isohexadecanoyl-lipoteichoic acid synthesis (n=24), unlinked, D-alanine substituted | 24 ATP + 24 D-Alanine + Isohexadecanoyllipoteichoic acid (n=24), linked, unsubstituted → 24 PPi + 24 AMP + 48 H+ + Isohexadecanoyllipoteichoic acid (n=24), linked, D-alanine substituted | cytosol | - | 1624__SBML_DOT;SBML_DOT__peg_._1427 | -
UDPglucosamine 4-epimerase | UDP-glucosamine ⇌ UDP-galactosamine | cytosol | 5.1.3.16 | 1624__SBML_DOT;SBML_DOT__peg_._1503 or 1624__SBML_DOT;SBML_DOT__peg_._210 or 1624__SBML_DOT;SBML_DOT__peg_._694 or 1624__SBML_DOT;SBML_DOT__peg_._953 | -
3-Phospho-D-glyceroyl phosphate phosphohydrolase | H2O + 1,3-Bisphospho-D-glycerate → Phosphate + H+ + 3-Phosphoglycerate | cytosol | 3.6.1.7 | 1624__SBML_DOT;SBML_DOT__peg_._1111 | -
ATP:erythritol 4-phosphotransferase | ATP + Phycite ⇌ ADP + D-Erythritol 4-phosphate | cytosol | 2.7.1.27 | 1624__SBML_DOT;SBML_DOT__peg_._740 | -
3-Oxooctodecanoyl-ACP:malonyl-[acyl-carrier-protein] C-acyltransferase (decarboxylating) | hexadecanoyl-acp + Malonyl-acyl-carrierprotein- → CO2 + ACP + 3-Oxooctodecanoyl-ACP | cytosol | 2.3.1.0 | (1624__SBML_DOT;SBML_DOT__peg_._1020 or 1624__SBML_DOT;SBML_DOT__peg_._1756) and 1624__SBML_DOT;SBML_DOT__peg_._1024 | -
rxn04132 | H2O + 5-Hydroxyisourate → CO2 + H+ + (R)-Allantoin | cytosol | - | - | -
ATP:viomycin O-phosphotransferase | ATP + Viomycin ⇌ ADP + H+ + O-Phosphoviomycin | cytosol | 2.7.1.103 | 1624__SBML_DOT;SBML_DOT__peg_._1434 | -
anteisopentadecanoyl-Diacylglycerol kinase | ATP + 1,2-Dianteisopentadecanoyl-sn-glycerol ⇌ ADP + 1,2-dianteisopentadecanoyl-sn-glycerol 3-phosphate | cytosol | 2.7.1.107 | 1624__SBML_DOT;SBML_DOT__peg_._1434 | -
anteisopentadecanoyl-phosphatidate cytidylyltransferase | CTP + 1,2-dianteisopentadecanoyl-sn-glycerol 3-phosphate ⇌ PPi + H+ + CDP-1,2-dianteisopentadecanoylglycerol | cytosol | 2.7.7.41 | 1624__SBML_DOT;SBML_DOT__peg_._1150 | -
anteisopentadecanoyl-lipoteichoic acid synthesis (n=24), unlinked, D-alanine substituted | 24 ATP + 24 D-Alanine + Anteisopentadecanoyllipoteichoic acid (n=24), linked, unsubstituted → 24 PPi + 24 AMP + 47 H+ + Anteisopentadecanoyllipoteichoic acid (n=24), linked, D-alanine substituted | cytosol | - | 1624__SBML_DOT;SBML_DOT__peg_._1427 | -
ATP:protein-L-histidine N(pi)-phosphotransferase | ATP + Protein histidine ⇌ ADP + H+ + Protein N-pros-phosphohistidine | cytosol | 2.7.13.1 | 1624__SBML_DOT;SBML_DOT__peg_._1629 or 1624__SBML_DOT;SBML_DOT__peg_._1821 | -
L-Serine hydro-lyase (adding homocysteine) | L-Serine + Selenohomocysteine ⇌ H2O + Selenocystathionine | cytosol | 4.2.1.22 | 1624__SBML_DOT;SBML_DOT__peg_._37 | -
rxn06750 | CMP-N-acetylneuraminate + GM2 ⇌ CMP + H+ + GD2 | cytosol | 2.4.99.8 | 1624__SBML_DOT;SBML_DOT__peg_._1122 | -
4-methyl-trans-pent-2-enoyl-ACP:NAD+ oxidoreductase (A-specific) | NADH + H+ + 4-methyl-trans-pent-2-enoyl-ACP → NAD + 4-methyl-pentanoyl-ACP | cytosol | 1.3.1.0 | 1624__SBML_DOT;SBML_DOT__peg_._1030 | -
4-methyl-pentanoyl-ACP:malonyl-[acyl-carrier-protein] C-acyltransferase (decarboxylating) | Malonyl-acyl-carrierprotein- + 4-methyl-pentanoyl-ACP → CO2 + ACP + 6-methyl-3-oxo-heptanoyl-ACP | cytosol | 2.3.1.0 | (1624__SBML_DOT;SBML_DOT__peg_._1020 or 1624__SBML_DOT;SBML_DOT__peg_._1756) and 1624__SBML_DOT;SBML_DOT__peg_._1024 | -
12-methyl-trans-tridec-2-enoyl-ACP:NAD+ oxidoreductase (A-specific) | NADH + H+ + 12-methyl-trans-tridec-2-enoyl-ACP → NAD + 12-methyl-tridecanoyl-ACP | cytosol | 1.3.1.0 | 1624__SBML_DOT;SBML_DOT__peg_._1030 | -
12-methyl-tridecanoyl-ACP:malonyl-[acyl-carrier-protein] C-acyltransferase (decarboxylating) | Malonyl-acyl-carrierprotein- + 12-methyl-tridecanoyl-ACP → CO2 + ACP + 14-methyl-3-oxo-pentadecanoyl-ACP | cytosol | 2.3.1.0 | (1624__SBML_DOT;SBML_DOT__peg_._1020 or 1624__SBML_DOT;SBML_DOT__peg_._1756) and 1624__SBML_DOT;SBML_DOT__peg_._1024 | -
[Protein]-L-serine epimerase | Protein serine ⇌ [Protein]-D-serine | cytosol | 5.1.1.16 | 1624__SBML_DOT;SBML_DOT__peg_._1373 | -
CMP-N-acetylneuraminate:alpha-N-acetylneuraminyl-2,3-beta-D-galactoside alpha-2,8-N-acetylneuraminyltransferase | CMP-N-acetylneuraminate + alpha-N-Acetylneuraminyl-2,3-beta-D-galactosyl-R ⇌ CMP + H+ + alpha-N-Acetylneuraminyl-2,8-alpha-N-acetylneuraminyl-2,3-beta-D- galactosyl-R | cytosol | 2.4.99.8 | 1624__SBML_DOT;SBML_DOT__peg_._1122 | -
S-Methyl-3-phospho-1-thio-D-glycerate phosphohydrolase | H2O + S-Methyl-3-phospho-1-thio-D-glycerate ⇌ Phosphate + H+ + S-Methyl-1-thio-D-glycerate | cytosol | 3.1.3.14 | 1624__SBML_DOT;SBML_DOT__peg_._205 | -
Lysolecithin 2,3-acylmutase | 3-Lysolecithin ⇌ 2-Lysolecithin | cytosol | 5.4.1.1 | 1624__SBML_DOT;SBML_DOT__peg_._1660 or 1624__SBML_DOT;SBML_DOT__peg_._1692 | -
3-Hydroxy-2-methylpropanoate:NAD+ oxidoreductase | NAD + 3-Hydroxyisobutyrate ⇌ NADH + H+ + 3-Oxo-2-methylpropanoate | cytosol | 1.1.1.31 | 1624__SBML_DOT;SBML_DOT__peg_._766 | -
Dihydrolipoamide:NAD+ oxidoreductase | NAD + Dihydrolipoamide ⇌ NADH + H+ + Lipoamide | cytosol | 1.8.1.4 | 1624__SBML_DOT;SBML_DOT__peg_._785 or 1624__SBML_DOT;SBML_DOT__peg_._1827 | -
diacylglycerol kinase (n-C12:0) | ATP + 1,2-Diacyl-sn-glycerol didodecanoyl ⇌ ADP + 1,2-didodecanoyl-sn-glycerol 3-phosphate | cytosol | 2.7.1.107 | 1624__SBML_DOT;SBML_DOT__peg_._1434 | -
CDP-diacylglycerol synthetase (n-C12:0) | CTP + 1,2-didodecanoyl-sn-glycerol 3-phosphate ⇌ PPi + H+ + CDP-1,2-didodecanoylglycerol | cytosol | 2.7.7.41 | 1624__SBML_DOT;SBML_DOT__peg_._1150 | -
8-methyl-trans-non-2-enoyl-ACP:NAD+ oxidoreductase (A-specific) | NADH + H+ + 8-methyl-trans-non-2-enoyl-ACP → NAD + 8-methyl-nonanoyl-ACP | cytosol | 1.3.1.0 | 1624__SBML_DOT;SBML_DOT__peg_._1030 | -
8-methyl-nonanoyl-ACP:malonyl-[acyl-carrier-protein] C-acyltransferase (decarboxylating) | Malonyl-acyl-carrierprotein- + 8-methyl-nonanoyl-ACP → CO2 + ACP + 10-methyl-3-oxo-undecanoyl-ACP | cytosol | 2.3.1.0 | (1624__SBML_DOT;SBML_DOT__peg_._1020 or 1624__SBML_DOT;SBML_DOT__peg_._1756) and 1624__SBML_DOT;SBML_DOT__peg_._1024 | -
Undecaprenyl-diphospho-N-acetylmuramoyl-(N-acetylglucosamine)- | ATP + NH3 + Undecaprenyl-diphospho-N-acetylmuramoyl--N-acetylglucosamine-L-ala-D-glu-meso-2-6-diaminopimeloyl-D-ala-D-ala → ADP + Phosphate + H+ + Undecaprenyl-diphospho-N-acetylmuramoyl-(N-acetylglucosamine)-L-alanyl-D-glutaminyl-meso-2,6-diaminopimeloyl-D-alanyl-D-alanine | cytosol | 6.3.1.2 | 1624__SBML_DOT;SBML_DOT__peg_._1143 | -
adenylate kinase (Inorganic triphosphate) | AMP + Triphosphate ⇌ ADP + PPi | cytosol | - | 1624__SBML_DOT;SBML_DOT__peg_._121 | -
rxn04133 | H2O + 5-Hydroxyisourate → CO2 + H+ + Allantoin | cytosol | - | - | -
11-Deoxycorticosterone ketol-isomerase | DOC ⇌ 20-Hydroxy-3-oxopregn-4-en-21-al | cytosol | 5.3.1.21 | 1624__SBML_DOT;SBML_DOT__peg_._691 | -
Acetamide amidohydrolase | H2O + Acetamide → NH3 + Acetate | cytosol | 3.5.1.4 | 1624__SBML_DOT;SBML_DOT__peg_._672 | -
hydrogen peroxide reductase (thioredoxin) | H2O2 + trdrd → 2 H2O + trdox | cytosol | 1.11.1.- | Thioredoxin or Thioredoxin | -
trans-Octodec-2-enoyl-ACP:NAD+ oxidoreductase (A-specific) | NADH + H+ + trans-Octodec-2-enoyl-ACP → NAD + Octodecanoyl-ACP | cytosol | 1.3.1.0 | 1624__SBML_DOT;SBML_DOT__peg_._1030 | -
isotetradecanoyl-Diacylglycerol kinase | ATP + 1,2-Diisotetradecanoyl-sn-glycerol ⇌ ADP + 1,2-diisotetradecanoyl-sn-glycerol 3-phosphate | cytosol | 2.7.1.107 | 1624__SBML_DOT;SBML_DOT__peg_._1434 | -
isotetradecanoyl-phosphatidate cytidylyltransferase | CTP + 1,2-diisotetradecanoyl-sn-glycerol 3-phosphate ⇌ PPi + H+ + CDP-1,2-diisotetradecanoylglycerol | cytosol | 2.7.7.41 | 1624__SBML_DOT;SBML_DOT__peg_._1150 | -
diacylglycerol kinase (n-C14:0) | ATP + 1,2-Diacyl-sn-glycerol ditetradecanoyl ⇌ ADP + 1,2-ditetradecanoyl-sn-glycerol 3-phosphate | cytosol | 2.7.1.107 | 1624__SBML_DOT;SBML_DOT__peg_._1434 | -
CDP-diacylglycerol synthetase (n-C14:0) | CTP + 1,2-ditetradecanoyl-sn-glycerol 3-phosphate ⇌ PPi + H+ + CDP-1,2-ditetradecanoylglycerol | cytosol | 2.7.7.41 | 1624__SBML_DOT;SBML_DOT__peg_._1150 | -
2-dehydropantoate formaldehyde-lyase (3-methyl-2-oxobutanoate-forming) | 2-Dehydropantoate ⇌ Formaldehyde + 3-Methyl-2-oxobutanoate | cytosol | 2.1.2.11, 4.1.2.12 | 1624__SBML_DOT;SBML_DOT__peg_._1255 | -
formaldehyde:NAD+ oxidoreductase (mycothiol-formylating) | NAD + Formaldehyde + Mycothiol ⇌ NADH + H+ + S-Formylmycothiol | cytosol | 1.2.1.-, 1.2.1.66 | 1624__SBML_DOT;SBML_DOT__peg_._874 | -
diacylglycerol kinase (n-C16:1) | ATP + 1,2-Diacyl-sn-glycerol dihexadec-9-enoyl ⇌ ADP + 1,2-dihexadec-9-enoyl-sn-glycerol 3-phosphate | cytosol | 2.7.1.107 | 1624__SBML_DOT;SBML_DOT__peg_._1434 | -
CDP-diacylglycerol synthetase (n-C16:1) | CTP + 1,2-dihexadec-9-enoyl-sn-glycerol 3-phosphate ⇌ PPi + H+ + CDP-1,2-dihexadec-9-enoylglycerol | cytosol | 2.7.7.41 | 1624__SBML_DOT;SBML_DOT__peg_._1150 | -
Lysophospholipase L2 (2-acylglycerophosphoethanolamine, n-C18:0) | H+ + Glycerophosphoethanolamine + ocdca → H2O + 2-Acyl-sn-glycero-3-phosphoethanolamine (n-C18:0) | cytosol | 3.1.1.5 | - | -
Phospholipase A1 (phosphatidylethanolamine, n-C18:0) (periplasm) | H+ + ocdca + 2-Acyl-sn-glycero-3-phosphoethanolamine (n-C18:0) → H2O + phosphatidylethanolamine dioctadecanoyl | cytosol | 3.1.1.32 | - | -
isoheptadecanoyl-UDP-glucosyltransferase (monoglucosyl) | UDP-glucose + 1,2-Diisoheptadecanoyl-sn-glycerol → UDP + Monoglucosyl-1,2 diisoheptadecanoylglycerol | cytosol | - | - | -
isoheptadecanoyl-UDP-glucosyltransferase (diglucosyl) | UDP-glucose + Monoglucosyl-1,2 diisoheptadecanoylglycerol → UDP + Diglucosyl-1,2 diisoheptadecanoylglycerol | cytosol | - | - | -
isoheptadecanoyl-lipoteichoic acid synthesis (n=24), linked, unsubstituted | 24 CDPglycerol + Diglucosyl-1,2 diisoheptadecanoylglycerol → 24 CMP + 24 H+ + Isoheptadecanoyllipoteichoic acid (n=24), linked, unsubstituted | cytosol | 2.7.8.12 | - | -
isoheptadecanoyl-lipoteichoic acid synthesis (n=24), unlinked, D-alanine substituted | 24 ATP + 24 D-Alanine + Isoheptadecanoyllipoteichoic acid (n=24), linked, unsubstituted → 24 PPi + 24 AMP + 48 H+ + Isoheptadecanoyllipoteichoic acid (n=24), linked, D-alanine substituted | cytosol | - | 1624__SBML_DOT;SBML_DOT__peg_._1427 | -
isoheptadecanoyl-lipoteichoic acid synthesis (n=24), linked, glucose substituted | 24 UDP-glucose + Isoheptadecanoyllipoteichoic acid (n=24), linked, unsubstituted → 24 UDP + Isoheptadecanoyllipoteichoic acid (n=24), linked, glucose substituted | cytosol | 2.4.1.52 | - | -
isoheptadecanoyl-lipoteichoic acid synthesis (n=24), linked, N-acetylglucosamine substituted | 24 UDP-N-acetylglucosamine + Isoheptadecanoyllipoteichoic acid (n=24), linked, unsubstituted → 24 UDP + Isoheptadecanoyllipoteichoic acid (n=24), linked, N-acetyl-D-glucosamine | cytosol | 2.7.8.- | - | -
stearoyl-UDP-glucosyltransferase (monoglucosyl) | UDP-glucose + 1,2-Diacyl-sn-glycerol dioctadecanoyl → UDP + Monoglucosyl-1,2 distearoylglycerol | cytosol | - | - | -
stearoyl-UDP-glucosyltransferase (diglucosyl) | UDP-glucose + Monoglucosyl-1,2 distearoylglycerol → UDP + Diglucosyl-1,2 distearoylglycerol | cytosol | - | - | -
stearoyl-lipoteichoic acid synthesis (n=24), linked, unsubstituted | 24 CDPglycerol + Diglucosyl-1,2 distearoylglycerol → 24 CMP + 24 H+ + Stearoyllipoteichoic acid (n=24), linked, unsubstituted | cytosol | 2.7.8.12 | - | -
stearoyl-lipoteichoic acid synthesis (n=24), unlinked, D-alanine substituted | 24 ATP + 24 D-Alanine + Stearoyllipoteichoic acid (n=24), linked, unsubstituted → 24 PPi + 24 AMP + 48 H+ + Stearoyllipoteichoic acid (n=24), linked, D-alanine substituted | cytosol | - | 1624__SBML_DOT;SBML_DOT__peg_._1427 | -
stearoyl-lipoteichoic acid synthesis (n=24), linked, N-acetylglucosamine substituted | 24 UDP-N-acetylglucosamine + Stearoyllipoteichoic acid (n=24), linked, unsubstituted → 24 UDP + Stearoyllipoteichoic acid (n=24), linked, N-acetyl-D-glucosamine | cytosol | 2.7.8.- | - | -
stearoyl-lipoteichoic acid synthesis (n=24), linked, glucose substituted | 24 UDP-glucose + Stearoyllipoteichoic acid (n=24), linked, unsubstituted → 24 UDP + Stearoyllipoteichoic acid (n=24), linked, glucose substituted | cytosol | 2.4.1.52 | - | -
2-octaprenylphenol hydroxylase | O2 + 2 2-Octaprenylphenol → 2 2-Octaprenyl-6-hydroxyphenol | cytosol | - | - | -
2-octaprenyl-6-methoxyphenol hydroxylase | O2 + 2-Octaprenyl-6-methoxyphenol → H2O + 2-Octaprenyl-6-methoxy-1,4-benzoquinone | cytosol | - | - | -
(S)-2-methylbutanoyl-CoA:oxygen 2,3-oxidoreductase | 2 H2O + 2 Tiglyl-CoA → O2 + 2 2-Methylbutyryl-CoA | cytosol | 1.3.99.2 | - | -
Lysophospholipase L1 (2-acylglycerophosphoglycerol, n-C18:0) (periplasm) | H+ + ocdca + Glycerophosphoglycerol → H2O + 1-Acyl-sn-glycero-3-phosphoglycerol octadecanoyl | cytosol | 3.1.1.5 | - | -
Phospholipase A2 (phosphatidylglycerol, n-C18:0) (periplasm) | H+ + ocdca + 1-Acyl-sn-glycero-3-phosphoglycerol octadecanoyl → H2O + Phosphatidylglycerol dioctadecanoyl | cytosol | 3.1.1.4 | - | -
stearoyl-cardiolipin synthase | 2 Phosphatidylglycerol dioctadecanoyl → Glycerol + Stearoylcardiolipin (B. subtilis) | cytosol | - | - | -
TECA4S | H2O + 30 UDP-glucose + 30 UDP-N-acetyl-D-galactosamine → 30 UDP + 30 H+ + 30 UMP + tcam | cytosol | - | - | -
anteisoheptadecanoyl-UDP-glucosyltransferase (monoglucosyl) | UDP-glucose + 1,2-Dianteisoheptadecanoyl-sn-glycerol → UDP + Monoglucosyl-1,2 dianteisoheptadecanoylglycerol | cytosol | - | - | -
anteisoheptadecanoyl-UDP-glucosyltransferase (diglucosyl) | UDP-glucose + Monoglucosyl-1,2 dianteisoheptadecanoylglycerol → UDP + Diglucosyl-1,2 dianteisoheptadecanoylglycerol | cytosol | - | - | -
anteisoheptadecanoyl-lipoteichoic acid synthesis (n=24), linked, unsubstituted | 24 CDPglycerol + Diglucosyl-1,2 dianteisoheptadecanoylglycerol → 24 CMP + 24 H+ + Anteisoheptadecanoyllipoteichoic acid (n=24), linked, unsubstituted | cytosol | 2.7.8.12 | - | -
anteisoheptadecanoyl-lipoteichoic acid synthesis (n=24), unlinked, D-alanine substituted | 24 ATP + 24 D-Alanine + Anteisoheptadecanoyllipoteichoic acid (n=24), linked, unsubstituted → 24 PPi + 24 AMP + 48 H+ + Anteisoheptadecanoyllipoteichoic acid (n=24), linked, D-alanine substituted | cytosol | - | 1624__SBML_DOT;SBML_DOT__peg_._1427 | -
anteisoheptadecanoyl-lipoteichoic acid synthesis (n=24), linked, N-acetylglucosamine substituted | 24 UDP-N-acetylglucosamine + Anteisoheptadecanoyllipoteichoic acid (n=24), linked, unsubstituted → 24 UDP + Anteisoheptadecanoyllipoteichoic acid (n=24), linked, N-acetyl-D-glucosamine | cytosol | 2.7.8.- | - | -
anteisoheptadecanoyl-lipoteichoic acid synthesis (n=24), linked, glucose substituted | 24 UDP-glucose + Anteisoheptadecanoyllipoteichoic acid (n=24), linked, unsubstituted → 24 UDP + Anteisoheptadecanoyllipoteichoic acid (n=24), linked, glucose substituted | cytosol | 2.4.1.52 | - | -
CDP-glycerol:poly(glycerophosphate) glycerophosphotransferase | 45 CDPglycerol + N-Acetyl-beta-D-mannosaminyl-1,4-N-acetyl-D- glucosaminyldiphosphoundecaprenol → 45 CMP + 45 H+ + Prenol-45n teichoic acid | cytosol | 2.7.8.12 | - | -
D-alanine-poly(phosphoribitol) ligase | 45 ATP + 45 D-Alanine + Prenol-45n teichoic acid → 45 PPi + 45 AMP + 90 H+ + Prenol-45n teichoic acid-alanine substituted | cytosol | 6.1.1.13 | 1624__SBML_DOT;SBML_DOT__peg_._1427 and 1624__SBML_DOT;SBML_DOT__peg_._1429 and 1624__SBML_DOT;SBML_DOT__peg_._1430 | -
Poly(glycerol-phosphate) alpha-glucosyltransferase | 45 UDP-glucose + Prenol-45n teichoic acid → 45 UDP + Prenol-45n teichoic acid-glucose substituted | cytosol | 2.4.1.52 | - | -
Adenosine 3',5'-bisphosphate 3'-phosphohydrolase | H2O + Adenosine 3-5-bisphosphate → Phosphate + AMP | cytosol | 3.1.3.7 | - | -
biotin-carboxyl-carrier-protein:carbon-dioxide ligase (ADP-forming) | ATP + H2CO3 + Holo-[carboxylase] ⇌ ADP + Phosphate + H+ + Carboxybiotin-carboxyl-carrier protein | cytosol | 6.3.4.14 | 1624__SBML_DOT;SBML_DOT__peg_._1025 and 1624__SBML_DOT;SBML_DOT__peg_._1027 and 1624__SBML_DOT;SBML_DOT__peg_._887 | -
Acetyl-CoA:carbon-dioxide ligase (ADP-forming) | Acetyl-CoA + Carboxybiotin-carboxyl-carrier protein → Malonyl-CoA + Holo-[carboxylase] | cytosol | 6.4.1.2 | 1624__SBML_DOT;SBML_DOT__peg_._1028 and 1624__SBML_DOT;SBML_DOT__peg_._1029 | -
NADH dehydrogenase (menaquinone-8 & 0 protons) | NADH + H+ + Menaquinone 8 → NAD + Menaquinol 8 | cytosol | 1.6.5.3 | 1624__SBML_DOT;SBML_DOT__peg_._1540 or 1624__SBML_DOT;SBML_DOT__peg_._683 or 1624__SBML_DOT;SBML_DOT__peg_._764 | -
glycogen synthase (ADPGlc) | ADPglucose + glycogen(n-1) ⇌ ADP + Glycogen | cytosol | 2.4.1.21 | 1624__SBML_DOT;SBML_DOT__peg_._1790 | -
1,4-alpha-glucan-branching enzyme | Phosphate + Glycogen ⇌ Glucose-1-phosphate + glycogen(n-1) | cytosol | - | 1624__SBML_DOT;SBML_DOT__peg_._1789 | -
L-Lactate dehydrogenase (menaquinone) | L-Lactate + Menaquinone 8 → Pyruvate + Menaquinol 8 | cytosol | 1.1.2.3 | 1624__SBML_DOT;SBML_DOT__peg_._1235 or 1624__SBML_DOT;SBML_DOT__peg_._304 or 1624__SBML_DOT;SBML_DOT__peg_._90 | -
S-adenosylmethione:2-demthylmenaquinone methyltransferase (menaquinone 7) | S-Adenosyl-homocysteine + H+ + Menaquinone 7 → S-Adenosyl-L-methionine + 2dmmq7 | cytosol | - | - | -
S-adenosylmethione:2-demethylmenaquinone methyltransferase | S-Adenosyl-L-methionine + 2-Demethylmenaquinone 8 → S-Adenosyl-homocysteine + H+ + Menaquinone 8 | cytosol | - | - | -
1,4-dihydroxy-2-naphthoate octaprenyltransferase | NADH + CO2 + PPi + H+ + 2dmmq7 → NAD + 1-4-Dihydroxy-2-naphthoate + all-trans-Heptaprenyl diphosphate | cytosol | - | - | -
rxn12008 | Isopentenyldiphosphate + all-trans-Heptaprenyl diphosphate → PPi + H+ + Farnesylfarnesylgeraniol | cytosol | 2.5.1.- | - | -